One subsystem of AGORA2 Streptococcus mitis SK564, a genome-scale metabolic model of Streptococcus mitis SK564, version 2.01: 11 reactions and 17 genes.

reaction | equation | compartment | EC | gene rule | PMID
ATP:2-deoxy-5-hydroxymethylcytidine-5-diphosphate phosphotransferase | 2-Deoxy-5-hydroxymethylcytidine-5-diphosphate + ATP <=> 2-Deoxy-5-hydroxymethylcytidine-5-triphosphate + ADP | cytosol | - | WP_000438295.1 | -
dCMP deaminase irreversible | dCMP + H2O + H+ => dUMP + Ammonium | cytosol | - | SMSK564_RS03905 | -
dCTP aminohydrolase (dUMP-forming) | dCTP + 2 H2O => dUMP + Ammonium + Diphosphate | cytosol | - | WP_000355913.1 or SMSK564_RS04490 or WP_000246094.1 | -
Deoxycytidine Deaminase | Deoxycytidine + H2O + H+ => Deoxyuridine + Ammonium | cytosol | 3.5.4.5 | (WP_000355913.1 or SMSK564_RS04490 or WP_000246094.1) or SMSK564_RS04905 | -
NAD dependent dihydoorotic acid dehydrogenase | (S)-dihydroorotate + NAD+ => H+ + NADH + Orotate | cytosol | - | 585203.3.410_10.peg or 585203.3.411_11.peg | -
DUTP Diphosphatase | dUTP + H2O => dUMP + H+ + Diphosphate | cytosol | 3.6.1.-, 3.6.1.23, 3.6.1.9 | (KK076_RS00135 [WP_000701987.1] or SMSK564_RS09545) or (WP_000280781.1 or SMSK564_RS11210) | -
5, 6-Dihydrouracil:NAD+ Oxidoreductase | 5,6-dihydrouracil + NAD+ => H+ + NADH + uracil | cytosol | 1.3.1.1 | WP_001140496.1 or SMSK564_RS04015 | -
Pyrimidine-Nucleoside Phosphorylase (Uracil) | phosphate + Uridine <=> alpha-D-Ribose 1-phosphate + uracil | cytosol | 2.4.2.2, 2.4.2.3 | (SMSK564_RS04480 or WP_001202942.1) or SMSK564_RS0102835 | -
pyrimidine nucleoside phosphorylase cytosine | cytosine + alpha-D-Ribose 1-phosphate <=> Cytidine + phosphate | cytosol | 2.4.2.2 | SMSK564_RS04480 or WP_001202942.1 | -
Cytidine Deaminase | Cytidine + H2O + H+ => Ammonium + Uridine | cytosol | 3.5.4.5 | (SMSK564_RS04490 or WP_000246094.1 or WP_000355913.1) or SMSK564_RS04905 | -
5, 6-Dihydrothymine:NAD+ Oxidoreductase | H+ + NADH + Thymine => 5,6-dihydrothymine + NAD+ | cytosol | 1.3.1.1 | WP_001140496.1 or SMSK564_RS04015 | -

Genes: WP_000438295.1, SMSK564_RS04490, WP_000246094.1, WP_000355913.1, SMSK564_RS04905, SMSK564_RS03905, 585203.3.410_10.peg, 585203.3.411_11.peg, KK076_RS00135, SMSK564_RS09545, WP_000280781.1, SMSK564_RS11210, SMSK564_RS04480, WP_001202942.1, SMSK564_RS0102835, WP_001140496.1, SMSK564_RS04015

Subsystem: Pyrimidine catabolism